Model Exported from COBRA Toolbox (emilpaulitz/PCM), a genome-scale metabolic model of an organism or community that the file does not name: subsystems with one or two reactions (part 2 of 3)

1. 13-lipoperoxidase, EC 1.13.11.12
   O2, oxygen [chloroplast] + [FA0101] FA 18:3(9Z,12Z,15Z) [chloroplastMembrane] => [FA0200] FA 18:3;O2 [(9Z,11E,15Z)-(13S)-Hydroperoxyoctadeca-9,11,15-trienoate] [chloroplastMembrane]
   Genes: LOC4345994
2. rxn07654, EC 1.13.11.12
   O2, oxygen + (9Z,12Z,15Z)-Octadecatrienoic acid => 9(S)-HPOT  (chloroplast)
   Genes: LOC4345994
   Note: Imported from aragem model, gpr from Uniprot
Subsystem: MetaCyc:alpha-linolenate metabolites biosynthesis

1. 13-lipoperoxidase, EC 1.13.11.12
   O2, oxygen [chloroplast] + [FA0101] FA 18:3(9Z,12Z,15Z) [chloroplastMembrane] => [FA0200] FA 18:3;O2 [(9Z,11E,15Z)-(13S)-Hydroperoxyoctadeca-9,11,15-trienoate] [chloroplastMembrane]
   Genes: LOC4345994
Subsystem: MetaCyc:traumatin and (Z)-3-hexen-1-yl acetate biosynthesis

1. dimethylallyltranstransferase_d0, EC 2.5.1.1
   [PR0101] Isopentenyl_diphosphate + Dimethylallyl_diphosphate => Diphosphate, Pyrophosphate + Geranyl_diphosphate  (chloroplast)
Subsystem: MetaCyc:geranyl diphosphate biosynthesis

1. dimethylallyltranstransferase_d0, EC 2.5.1.1
   [PR0101] Isopentenyl_diphosphate + Dimethylallyl_diphosphate => Diphosphate, Pyrophosphate + Geranyl_diphosphate  (chloroplast)
2. (2E,6E)-farnesyl diphosphate synthase, EC 2.5.1.10
   [PR0101] Isopentenyl_diphosphate + Geranyl_diphosphate => Diphosphate, Pyrophosphate + [PR010301] trans_trans-Farnesyl_diphosphate  (chloroplast)
Subsystem: MetaCyc:trans, trans-farnesyl diphosphate biosynthesis

1. (2E,6E)-farnesyl diphosphate synthase, EC 2.5.1.10
   [PR0101] Isopentenyl_diphosphate + Geranyl_diphosphate => Diphosphate, Pyrophosphate + [PR010301] trans_trans-Farnesyl_diphosphate  (chloroplast)
Subsystem: MetaCyc:polyisoprenoid biosynthesis

1. geranylgeranyl pyrophosphate synthetase d0, EC 2.5.1.29
   [PR0101] Isopentenyl_diphosphate + [PR010301] trans_trans-Farnesyl_diphosphate <=> Diphosphate, Pyrophosphate + Geranylgeranyl_diphosphate  (chloroplast)
Subsystem: MetaCyc:geranylgeranyl diphosphate biosynthesis

1. geranylgeranyl pyrophosphate synthetase d0, EC 2.5.1.29
   [PR0101] Isopentenyl_diphosphate + [PR010301] trans_trans-Farnesyl_diphosphate <=> Diphosphate, Pyrophosphate + Geranylgeranyl_diphosphate  (chloroplast)
Subsystem: MetaCyc:plaunotol biosynthesis

1. Alternative NAD(P)H-ubiquinone oxidoreductase C1, EC 1.10.3.11
   O2, oxygen + 2 Plastoquinol-9 => 2 H2O, water + 2 Plastoquinone-9  (chloroplast)
   Genes: LOC4329156
Subsystem: Redox cofactors

1. carotenoid psi-end group lyase (decyclizing); 5.5.1.18
   Lycopene => delta-Carotene  (chloroplast)
2. carotenoid beta-end group lyase (decyclizing); 5.5.1.19
   delta-Carotene => alpha-Carotene  (chloroplast)
   Genes: LOC4328572
Subsystem: MetaCyc:alpha-carotene biosynthesis

1. carotenoid beta-end group lyase (decyclizing); 5.5.1.19
   delta-Carotene => alpha-Carotene  (chloroplast)
   Genes: LOC4328572
Subsystem: MetaCyc:lutein biosynthesis

1. L-aspartate:L-glutamine amido-ligase (AMP-forming), EC 6.3.5.4
   H2O, water + Adenosine 5-triphosphate + Aspartate + Glutamine => Diphosphate, Pyrophosphate + Adenosine 5-monophosphate + Glutamate + H+, proton + L-Asparagine  (chloroplast)
Subsystem: MetaCyc:L-asparagine biosynthesis I

1. chorismate:L-glutamine aminotransferase; 2.6.1.85
   Glutamine + H+, proton + Chorismate => Glutamate + 4-Amino-4-deoxychorismate  (chloroplast)
2. 4-amino-4-deoxychorismate pyruvate-lyase; 4.1.3.38
   4-Amino-4-deoxychorismate => Pyruvate + H+, proton + 4-Aminobenzoate; p-ABA  (chloroplast)
   Genes: (At1g24807 and At2g29690 and At3g55870 and At5g57890) or (lcl_NC_029258.1_prot_XP_015630317.1_3926 and At2g29690 and At3g55870 and At5g57890) or (At1g25220 and At2g29690 and At3g55870 and At5g57890) or (At1g24807 and At2g29690 and At5g05730 and At5g57890) or (lcl_NC_029258.1_prot_XP_015630317.1_3926 and At2g29690 and At5g05730 and At5g57890) or (At1g25220 and At2g29690 and At5g05730 and At5g57890)
Subsystem: MetaCyc:4-aminobenzoate biosynthesis I

1. 2-isopentenyl-diphosphate:AMP delta2-isopentenyltransferase, EC 2.5.1.27
   Adenosine 5-monophosphate + 2 H+, proton + Dimethylallyl_diphosphate => Diphosphate, Pyrophosphate + N6-Prenyladenosine 5'-phosphate  (chloroplast)
   Genes: LOC107276332 or LOC4334529
Subsystem: MetaCyc:trans-zeatin biosynthesis

1. ATP:L-methionine S-adenosyltransferase, EC 2.5.1.6
   H2O, water + Adenosine 5-triphosphate + L-Methionine => Orthophosphate + Diphosphate, Pyrophosphate + S-Adenosylmethionine  (chloroplast)
   Genes: lcl_NC_029261.1_prot_XP_015643748.1_943
   Note: Evidence and GPR from Uniprot or BRENDA
2. S-adenosyl-L-methionine methylthioadenosine-lyase (1-aminocyclopropane-1-carboxylate-forming), EC 4.4.1.14
   S-Adenosylmethionine => H+, proton + 1-Aminocyclopropane-1-carboxylate + 5'-Methylthioadenosine  (chloroplast)
   Genes: lcl_NC_029261.1_prot_XP_015644133.1_273
   Note: Imported from aragem model, gpr from Uniprot
Subsystem: MetaCyc:ethene biosynthesis I (plants)

1. AMP:diphosphate phospho-D-ribosyltransferase, EC 2.4.2.7
   Diphosphate, Pyrophosphate + Adenosine 5-monophosphate <=> 5-Phosphoribosyl 1-pyrophosphate + Adenine  (chloroplast)
   Genes: LOC4352670
Subsystem: MetaCyc:adenine and adenosine salvage II

1. L-arginine,NADPH:oxygen oxidoreductase (N-(omega)-hydroxyarginine-forming), EC 1.14.13.39
   NADPH + O2, oxygen + L-Arginine + H+, proton => H2O, water + NADP+ + N(omega)-Hydroxyarginine  (chloroplast)
   Genes: LOC4328006
2. N-(omega)-Hydroxyarginine,NADPH:oxygen oxidoreductase (nitric-oxide-forming), EC 1.14.13.39
   NADPH + 2 O2, oxygen + H+, proton + 2 N(omega)-Hydroxyarginine => 2 H2O, water + NADP+ + 2 L-Citrulline + 2 Nitric oxide  (chloroplast)
   Genes: LOC4328006
Subsystem: MetaCyc:nitric oxide biosynthesis I (plants)

1. L-tyrosine:2-oxoglutarate aminotransferase, EC 2.6.1.1, 2.6.1.9
   alpha-Ketoglutarate, 2-Oxoglutarate + H+, proton + L-Tyrosine <=> Glutamate + 3-(4-Hydroxyphenyl)pyruvate  (chloroplast)
   Genes: LOC4324941 or LOC4331017 or LOC4341252 or lcl_NC_029257.1_prot_XP_015627319.1_4429
Subsystem: MetaCyc:3-(4-hydroxyphenyl)pyruvate biosynthesis

1. L-cysteinylglycine dipeptidase, EC 3.4.11.1, 3.4.11.2, 3.4.11.23, 3.4.13.-
   H2O, water + Cys-Gly => Glycine + Cysteine  (chloroplast)
   Genes: LOC4346337
   Note: Imported from aragem model, gpr from Uniprot
2. 5-oxo-L-proline amidohydrolase (ATP-hydrolysing), EC 3.5.2.9
   2 H2O, water + Adenosine 5-triphosphate + 5-Oxoproline => Adenosine 5-diphosphate + Orthophosphate + Glutamate + 2 H+, proton  (chloroplast)
   Genes: Potri.017G124400 or Potri.004G091000
   Note: Evidence and GPR from Uniprot or BRENDA
Subsystem: MetaCyc:gamma-glutamyl cycle

1. L-cysteinylglycine dipeptidase, EC 3.4.11.1, 3.4.11.2, 3.4.11.23, 3.4.13.-
   H2O, water + Cys-Gly => Glycine + Cysteine  (chloroplast)
   Genes: LOC4346337
   Note: Imported from aragem model, gpr from Uniprot
Subsystem: MetaCyc:glutathione degradation

1. 1D-myo-inositol 1-phosphate phosphohydrolase, EC 3.1.3.25
   H2O, water + Inositol 1-phosphate => Orthophosphate + 2 H+, proton + myo-Inositol  (chloroplast)
   Genes: LOC4328439 or LOC4342620
   Note: Imported from aragem model, gpr from Uniprot
Subsystem: MetaCyc:phytate degradation I

1. 1D-myo-inositol 4-phosphate phosphohydrolase, EC 3.1.3.25
   H2O, water + myo-Inositol 4-phosphate => Orthophosphate + 2 H+, proton + myo-Inositol  (chloroplast)
   Genes: LOC4328439 or LOC4342620
   Note: Imported from aragem model, gpr from Uniprot
Subsystem: MetaCyc:D-myo-inositol (1,4,5)-trisphosphate degradation

1. 1D-myo-inositol 3-phosphate phosphohydrolase, EC 3.1.3.25
   H2O, water + 1D-myo-Inositol 3-phosphate => Orthophosphate + 2 H+, proton + myo-Inositol  (chloroplast)
   Genes: LOC4328439 or LOC4342620
   Note: Imported from aragem model, gpr from Uniprot
Subsystem: MetaCyc:myo-inositol biosynthesis

1. pyridoxine:NADP+ 4-oxidoreductase, EC 1.1.1.65
   NADP+ + Pyridoxine <=> NADPH + H+, proton + Pyridoxal  (chloroplast)
   Genes: LOC4335515
   Note: Imported from aragem model, gpr from Uniprot
Subsystem: MetaCyc:pyridoxal 5'-phosphate salvage I

1. pyridoxine:NADP+ 4-oxidoreductase, EC 1.1.1.65
   NADP+ + Pyridoxine <=> NADPH + H+, proton + Pyridoxal  (chloroplast)
   Genes: LOC4335515
   Note: Imported from aragem model, gpr from Uniprot
Subsystem: MetaCyc:pyridoxal 5'-phosphate salvage II (plants)

1. ATP:dGDP phosphotransferase, EC 2.7.4.6
   Adenosine 5-triphosphate + H+, proton + dGDP => Adenosine 5-diphosphate + dGTP  (chloroplast)
   Genes: LOC4352460 or lcl_NC_029267.1_prot_XP_015618263.1_1817 or lcl_NC_029267.1_prot_XP_025877982.1_1818
Subsystem: MetaCyc:guanosine deoxyribonucleotides de novo biosynthesis I

1. 2-oxoadipate dehydrogenase complex, EC 1.2.1.-
   NAD+ + CoA + 3 H+, proton + 2-Oxoadipate => NADH + CO2, carbon dioxide + Glutaryl-CoA  (chloroplast)
   Genes: lcl_NC_029257.1_prot_XP_015627707.1_763 or lcl_NC_029258.1_prot_XP_015630808.1_345 or lcl_NC_029259.1_prot_XP_015635988.1_1617 or lcl_NC_029261.1_prot_XP_015641029.1_2827
   Note: Imported from aragem model, gpr from Uniprot
2. acetyl-CoA:acetyl-CoA C-acetyltransferase, EC 2.3.1.16, 2.3.1.9
   2 [FA0705] CoA 2:0 [Acetyl coenzyme A] + 4 H+, proton <=> CoA + Acetoacetyl-CoA  (chloroplast)
   Genes: lcl_NC_029264.1_prot_XP_015651167.1_205
   Note: Evidence and GPR from Uniprot or BRENDA
Subsystem: MetaCyc:lysine degradation II

1. 2-oxoadipate dehydrogenase complex, EC 1.2.1.-
   NAD+ + CoA + 3 H+, proton + 2-Oxoadipate => NADH + CO2, carbon dioxide + Glutaryl-CoA  (chloroplast)
   Genes: lcl_NC_029257.1_prot_XP_015627707.1_763 or lcl_NC_029258.1_prot_XP_015630808.1_345 or lcl_NC_029259.1_prot_XP_015635988.1_1617 or lcl_NC_029261.1_prot_XP_015641029.1_2827
   Note: Imported from aragem model, gpr from Uniprot
Subsystem: MetaCyc:lysine degradation III

1. (7,8-dihydropterin-6-yl)methyl diphosphate:4-aminobenzoate 2-amino-4-hydroxy-7,8-dihydropteridine-6-methenyltransferase, EC 2.5.1.15
   4-Aminobenzoate; p-ABA + 6-Hydroxymethyl-7,8-dihydropterin diphosphate => Diphosphate, Pyrophosphate + 3 H+, proton + Dihydropteroate  (chloroplast)
   Note: Evidence and GPR from Uniprot or BRENDA
2. 7,8-dihydropteroate:L-glutamate ligase (ADP-forming), EC 6.3.2.12, 6.3.2.17
   Adenosine 5-triphosphate + Glutamate + Dihydropteroate => Adenosine 5-diphosphate + Orthophosphate + Dihydrofolate  (chloroplast)
   Genes: LOC4349049
   Note: Imported from aragem model, gpr from Uniprot
Subsystem: MetaCyc:tetrahydrofolate biosynthesis I

1. aldose reductase (methylglyoxal), EC 1.1.1.-
   NADPH + H+, proton + Methylglyoxal => NADP+ + Hydroxyacetone  (chloroplast)
   Genes: lcl_NC_029256.1_prot_XP_015618511.1_3138 or lcl_NC_029256.1_prot_XP_015620436.1_3686 or lcl_NC_029256.1_prot_XP_015620445.1_3687 or lcl_NC_029256.1_prot_XP_015621553.1_851 or lcl_NC_029258.1_prot_XP_015628274.1_3460 or lcl_NC_029260.1_prot_XP_015640421.1_3183
   Note: Imported from aragem model, gpr from Uniprot
2. allyl-alcohol:NADP+ oxidoreductase, EC 1.1.1.54
   NADPH + H+, proton + Acrolein => NADP+ + Allyl alcohol  (chloroplast)
   Genes: lcl_NC_029260.1_prot_XP_015640121.1_2175
   Note: Evidence and GPR from Uniprot or BRENDA
Subsystem: MetaCyc:detoxification of reactive carbonyls in chloroplasts

1. aldose reductase (methylglyoxal), EC 1.1.1.-
   NADPH + H+, proton + Methylglyoxal => NADP+ + Hydroxyacetone  (chloroplast)
   Genes: lcl_NC_029256.1_prot_XP_015618511.1_3138 or lcl_NC_029256.1_prot_XP_015620436.1_3686 or lcl_NC_029256.1_prot_XP_015620445.1_3687 or lcl_NC_029256.1_prot_XP_015621553.1_851 or lcl_NC_029258.1_prot_XP_015628274.1_3460 or lcl_NC_029260.1_prot_XP_015640421.1_3183
   Note: Imported from aragem model, gpr from Uniprot
Subsystem: MetaCyc:methylglyoxal degradation III

1. (R)-S-Lactoylglutathione methylglyoxal-lyase (isomerizing), EC 4.4.1.5
   (R)-S-Lactoylglutathione <=> Glutathione + H+, proton + Methylglyoxal  (chloroplast)
   Genes: LOC4329021 or LOC4338161 or LOC4338324 or lcl_NC_029257.1_prot_XP_015626705.1_1550 or lcl_NC_029260.1_prot_XP_015640503.1_1029
Subsystem: MetaCyc:methylglyoxal degradation I

1. (R)-S-Lactoylglutathione methylglyoxal-lyase (isomerizing), EC 4.4.1.5
   (R)-S-Lactoylglutathione <=> Glutathione + H+, proton + Methylglyoxal  (chloroplast)
   Genes: LOC4329021 or LOC4338161 or LOC4338324 or lcl_NC_029257.1_prot_XP_015626705.1_1550 or lcl_NC_029260.1_prot_XP_015640503.1_1029
Subsystem: MetaCyc:methylglyoxal degradation VIII

1. ATP:selenate adenylyltransferase, EC 2.7.7.4
   Adenosine 5-triphosphate + H+, proton + Selenate => Diphosphate, Pyrophosphate + Adenylyl selenate  (chloroplast)
   Genes: LOC4334073
   Note: Imported from aragem model, gpr from Uniprot
Subsystem: MetaCyc:selenate reduction

1. 7,9,7',9'-tetracis-lycopene cis-trans-isomerase, EC 5.2.1.13
   7,9,7',9'-tetracis-Lycopene => Lycopene  (chloroplast)
   Genes: lcl_NC_029266.1_prot_XP_015617022.1_1920
   Note: Imported from aragem model, gpr from Uniprot
Subsystem: Carotenoid biosynthesis

1. 7,9,7',9'-tetracis-lycopene cis-trans-isomerase, EC 5.2.1.13
   7,9,7',9'-tetracis-Lycopene => Lycopene  (chloroplast)
   Genes: lcl_NC_029266.1_prot_XP_015617022.1_1920
   Note: Imported from aragem model, gpr from Uniprot
2. 9,15,9'-tricis-zeta-carotene cis-trans-isomerase, EC 5.2.1.12
   9,15,9'-tricis-zeta-Carotene <=> 9,9'-dicis-zeta-Carotene  (chloroplast)
   Genes: LOC4352042
Subsystem: MetaCyc:trans-lycopene biosynthesis II (oxygenic phototrophs and green sulfur bacteria)

1. ATP:D-fructose 6-phosphotransferase, EC 2.7.1.1, 2.7.1.4
   Adenosine 5-triphosphate + H+, proton + beta-D-Fructose <=> Adenosine 5-diphosphate + D-Fructose 6-phosphate  (chloroplast)
   Genes: LOC4340579 or LOC4342654 or lcl_NC_029261.1_prot_XP_015641050.1_1086
Subsystem: MetaCyc:D-sorbitol degradation I

1. geranyl-diphosphate:isopentenyl-diphosphate transtransferase (adding 7 isopentenyl units), EC 2.5.1.84
   3 H+, proton + 7 [PR0101] Isopentenyl_diphosphate + Geranyl_diphosphate => 7 Diphosphate, Pyrophosphate + all-trans-Nonaprenyl diphosphate  (chloroplast)
   Genes: LOC4351957 or lcl_NC_029267.1_prot_XP_015620200.1_1056
   Note: Imported from aragem model, gpr from Uniprot
Subsystem: MetaCyc:nonaprenyl diphosphate biosynthesis I

1. L-arginine amidinohydrolase, EC 3.5.3.1
   H2O, water + L-Arginine <=> L-Ornithine + Urea  (chloroplast)
   Genes: lcl_NC_029259.1_prot_XP_015636156.1_51
   Note: Imported from aragem model, gpr from Uniprot
2. L-ornithine:2-oxo-acid aminotransferase, EC 2.6.1.13
   alpha-Ketoglutarate, 2-Oxoglutarate + L-Ornithine + H+, proton <=> Glutamate + L-glutamic  (chloroplast)
   Genes: lcl_NC_029260.1_prot_XP_015640664.1_1737
   Note: Evidence and GPR from Uniprot or BRENDA
Subsystem: MetaCyc:L-arginine degradation I (arginase pathway)

1. L-arginine amidinohydrolase, EC 3.5.3.1
   H2O, water + L-Arginine <=> L-Ornithine + Urea  (chloroplast)
   Genes: lcl_NC_029259.1_prot_XP_015636156.1_51
   Note: Imported from aragem model, gpr from Uniprot
Subsystem: MetaCyc:putrescine biosynthesis III

1. chorismate hydroxymutase, EC 5.4.4.2
   2 H+, proton + Chorismate <=> Isochorismate  (chloroplast)
Subsystem: MetaCyc:salicylate biosynthesis I

1. chorismate hydroxymutase, EC 5.4.4.2
   2 H+, proton + Chorismate <=> Isochorismate  (chloroplast)
Subsystem: MetaCyc:salicylate biosynthesis II

1. chorismate hydroxymutase, EC 5.4.4.2
   2 H+, proton + Chorismate <=> Isochorismate  (chloroplast)
2. Isochorismate transporter, precursor for SA production
   Isochorismate [chloroplast] => Isochorismate [cytosol]
Subsystem: Salicylic acid biosynthesis

1. UMP:diphosphate phospho-alpha-D-ribosyltransferase, EC 2.4.2.9
   Diphosphate, Pyrophosphate + Uridine 5-phosphate <=> Uracil + 5-Phosphoribosyl 1-pyrophosphate  (chloroplast)
   Genes: LOC4338981
Subsystem: MetaCyc:pyrimidine nucleobases salvage I

1. UMP:diphosphate phospho-alpha-D-ribosyltransferase, EC 2.4.2.9
   Diphosphate, Pyrophosphate + Uridine 5-phosphate <=> Uracil + 5-Phosphoribosyl 1-pyrophosphate  (chloroplast)
   Genes: LOC4338981
Subsystem: MetaCyc:pyrimidine salvage pathway

1. 5-amino-1-(5-phospho-D-ribosyl)imidazole formate-lyase (decarboxylating, 4-amino-2-methyl-5-phosphomethylpyrimidine-forming), EC 4.1.99.17
   S-Adenosylmethionine + 5-Aminoimidazole ribonucleotide <=> Formate + L-Methionine + H+, proton + 5'-Deoxyadenosine + 4-Amino-2-methyl-5-(phosphooxymethyl)pyrimidine + CO  (chloroplast)
   Genes: LOC4333719 or lcl_NC_029258.1_prot_XP_015632971.1_3622 or lcl_NC_029258.1_prot_XP_015632972.1_3623
Subsystem: MetaCyc:4-amino-2-methyl-5-diphosphomethylpyrimidine biosynthesis I

1. O-succinyl-L-homoserine succinate-lyase (adding cysteine), EC 2.5.1.48
   Cysteine + O-Succinyl-L-homoserine <=> Cystathionine + Succinate  (chloroplast)
   Genes: LOC4332956
   Note: Imported from aragem model, gpr from Uniprot
2. L-serine hydro-lyase (adding homocysteine; L-cystathionine-forming), EC 4.2.1.22
   Serine + Homocysteine <=> H2O, water + Cystathionine  (chloroplast)
   Genes: lcl_NC_029256.1_prot_XP_015619253.1_5849 or lcl_NC_029258.1_prot_XP_015632889.1_3902
   Note: Evidence and GPR from Uniprot or BRENDA
Subsystem: MetaCyc:homocysteine and cysteine interconversion

1. ATP:D-mannose 6-phosphotransferase, EC 2.7.1.1
   Adenosine 5-triphosphate + D-Mannose => Adenosine 5-diphosphate + H+, proton + D-Mannose 6-phosphate  (chloroplast)
   Genes: LOC4342654 or lcl_NC_029256.1_prot_XP_015614778.1_3677 or lcl_NC_029256.1_prot_XP_015614785.1_3678 or lcl_NC_029256.1_prot_XP_015618116.1_3813 or lcl_NC_029260.1_prot_XP_015638932.1_1677 or lcl_NC_029260.1_prot_XP_015639323.1_2722 or lcl_NC_029262.1_prot_XP_015645316.1_733
2. D-mannose-6-phosphate aldose-ketose-isomerase, EC 5.3.1.8
   2 H+, proton + D-Mannose 6-phosphate => D-Fructose 6-phosphate  (chloroplast)
   Genes: Potri.004G099100 or Potri.017G115500
   Note: Evidence and GPR from Uniprot or BRENDA
Subsystem: MetaCyc:mannitol degradation II

1. acetyl-CoA:aralkylamine N-acetyltransferase, EC 2.3.1.87
   [FA0705] CoA 2:0 [Acetyl coenzyme A] + Serotonin => CoA + N-Acetylserotonin  (chloroplast)
   Genes: LOC4339123
   Note: Imported from aragem model, gpr from Uniprot
2. S-adenosyl-L-homocysteine:N-acetylserotonin O-methyltransferase, EC 2.1.1.4
   S-Adenosylmethionine + N-Acetylserotonin => Adenosylhomocysteine + H+, proton + Melatonin  (chloroplast)
   Genes: lcl_NC_029262.1_prot_XP_015645234.1_1020
   Note: Imported from aragem model, gpr from Uniprot
Subsystem: MetaCyc:serotonin and melatonin biosynthesis II

1. geranylgeranyl-diphosphate:homogentisate geranylgeranyltransferase, EC 2.5.1.116
   Geranylgeranyl_diphosphate + Homogentisate => CO2, carbon dioxide + Diphosphate, Pyrophosphate + 6-Geranylgeranyl-2-methylbenzene-1,4-diol  (chloroplast)
   Genes: lcl_NC_029261.1_prot_XP_015641999.1_2681
   Note: Imported from aragem model, gpr from Uniprot
2. S-adenosyl-L-methionine:6-geranylgeranyl-2-methylbenzene-1,4-diol C3-methyltransferase, EC 2.1.1.295
   S-Adenosylmethionine + 6-Geranylgeranyl-2-methylbenzene-1,4-diol <=> Adenosylhomocysteine + H+, proton + 6-Geranylgeranyl-2,3-dimethylbenzene-1,4-diol  (chloroplast)
   Genes: LOC4352791 or lcl_NC_029267.1_prot_XP_015619521.1_2337 or lcl_NC_029267.1_prot_XP_015619522.1_2336
Subsystem: MetaCyc:vitamin E biosynthesis (tocotrienols)

1. L-glutamate:NAD+ oxidoreductase (deaminating), EC 1.4.1.14, 1.4.1.2, 1.4.1.3
   H2O, water + NAD+ + Glutamate <=> NADH + Ammonia + alpha-Ketoglutarate, 2-Oxoglutarate + H+, proton  (chloroplast)
   Genes: lcl_NC_029256.1_prot_XP_015649247.1_3339
   Note: Imported from aragem model, gpr from Uniprot
Subsystem: MetaCyc:L-glutamate degradation I

1. ent-copalyl-diphosphate lyase, EC 5.5.1.13
   3 H+, proton + Geranylgeranyl_diphosphate => ent-Copalyl diphosphate  (chloroplast)
   Genes: LOC9266189
   Note: Imported from aragem model, gpr from Uniprot
Subsystem: MetaCyc:ent-kaurene biosynthesis I

1. choline,reduced-ferredoxin:oxygen oxidoreductase, EC 1.14.15.7
   O2, oxygen + 2 H+, proton + 2 Reduced ferredoxin + Choline => H2O, water + 2 Oxidized ferredoxin + Betaine aldehyde hydrate  (chloroplast)
   Genes: LOC9272377
   Note: Imported from aragem model, gpr from Uniprot
Subsystem: MetaCyc:glycine betaine biosynthesis III (plants)

1. agmatine amidinohydrolase, EC 3.5.3.11
   H2O, water + Agmatine => Urea + Putrescine  (chloroplast)
   Genes: lcl_NC_029259.1_prot_XP_015636156.1_51
   Note: Imported from aragem model, gpr from Uniprot
Subsystem: MetaCyc:putrescine biosynthesis I

1. acetyl-CoA:acetyl-CoA C-acetyltransferase, EC 2.3.1.16, 2.3.1.9
   2 [FA0705] CoA 2:0 [Acetyl coenzyme A] + 4 H+, proton <=> CoA + Acetoacetyl-CoA  (chloroplast)
   Genes: lcl_NC_029264.1_prot_XP_015651167.1_205
   Note: Evidence and GPR from Uniprot or BRENDA
2. benzoate:CoA ligase (AMP-forming), EC 6.2.1.25
   Adenosine 5-triphosphate + CoA + 3 H+, proton + Benzoate => Diphosphate, Pyrophosphate + Adenosine 5-monophosphate + Benzoyl-CoA  (chloroplast)
   Genes: lcl_NC_029258.1_prot_XP_015629039.1_351
   Note: Evidence and GPR from Uniprot or BRENDA
Subsystem: Benzoate degradation

1. ATP:L-methionine S-adenosyltransferase, EC 2.5.1.6
   H2O, water + Adenosine 5-triphosphate + L-Methionine => Orthophosphate + Diphosphate, Pyrophosphate + S-Adenosylmethionine  (chloroplast)
   Genes: lcl_NC_029261.1_prot_XP_015643748.1_943
   Note: Evidence and GPR from Uniprot or BRENDA
2. S-adenosyl-L-homocysteine hydrolase, EC 3.13.2.1
   H2O, water + Adenosylhomocysteine => Homocysteine + Adenosine  (chloroplast)
   Genes: Potri.001G320500 or Potri.017G059400
   Note: Evidence and GPR from Uniprot or BRENDA
Subsystem: MetaCyc:L-methionine degradation I (to L-homocysteine)

1. ATP:L-methionine S-adenosyltransferase, EC 2.5.1.6
   H2O, water + Adenosine 5-triphosphate + L-Methionine => Orthophosphate + Diphosphate, Pyrophosphate + S-Adenosylmethionine  (chloroplast)
   Genes: lcl_NC_029261.1_prot_XP_015643748.1_943
   Note: Evidence and GPR from Uniprot or BRENDA
Subsystem: MetaCyc:S-adenosyl-L-methionine biosynthesis

1. ATP:adenosine 5'-phosphotransferase, EC 2.7.1.20
   Adenosine 5-triphosphate + Adenosine => Adenosine 5-diphosphate + Adenosine 5-monophosphate + H+, proton  (chloroplast)
   Genes: lcl_NC_029256.1_prot_XP_015622025.1_68 or lcl_NC_029261.1_prot_XP_015641050.1_1086 or lcl_NC_029265.1_prot_XP_015614612.1_2081
   Note: Evidence and GPR from Uniprot or BRENDA
Subsystem: MetaCyc:adenine and adenosine salvage VI

1. cytidine-5'-monophosphate phosphohydrolase, EC 3.1.3.5, 3.1.3.91
   H2O, water + Cytidine 5-monophosphate => Orthophosphate + Cytidine  (chloroplast)
   Genes: lcl_NC_029256.1_prot_XP_015619172.1_1397 or lcl_NC_029256.1_prot_XP_015619176.1_1396
   Note: Evidence and GPR from Uniprot or BRENDA
2. uridine 5'-monophosphate phosphohydrolase, EC 3.1.3.5
   H2O, water + Uridine 5-phosphate => Orthophosphate + Uridine  (chloroplast)
   Genes: lcl_NC_029256.1_prot_XP_015619172.1_1397 or lcl_NC_029256.1_prot_XP_015619176.1_1396
   Note: Evidence and GPR from Uniprot or BRENDA
Subsystem: MetaCyc:UTP and CTP dephosphorylation I

1. ATP:thiamine diphosphotransferase, EC 2.7.6.2
   Adenosine 5-triphosphate + Thiamine => Adenosine 5-monophosphate + ThPP, Thiamine pyrophosphate + H+, proton  (chloroplast)
   Genes: lcl_NC_029264.1_prot_XP_015610662.1_499
   Note: Evidence and GPR from Uniprot or BRENDA
Subsystem: MetaCyc:thiamine diphosphate biosynthesis IV (eukaryotes)

1. L-ornithine:2-oxo-acid aminotransferase, EC 2.6.1.13
   alpha-Ketoglutarate, 2-Oxoglutarate + L-Ornithine + H+, proton <=> Glutamate + L-glutamic  (chloroplast)
   Genes: lcl_NC_029260.1_prot_XP_015640664.1_1737
   Note: Evidence and GPR from Uniprot or BRENDA
Subsystem: MetaCyc:L-ornithine biosynthesis II

1. guanosine 5'-monophosphate phosphohydrolase, EC 3.1.3.5
   H2O, water + GMP => Orthophosphate + 2 H+, proton + Guanosine  (chloroplast)
   Genes: lcl_NC_029256.1_prot_XP_015619172.1_1397 or lcl_NC_029256.1_prot_XP_015619176.1_1396
   Note: Evidence and GPR from Uniprot or BRENDA
Subsystem: MetaCyc:guanosine nucleotides degradation I

1. guanosine 5'-monophosphate phosphohydrolase, EC 3.1.3.5
   H2O, water + GMP => Orthophosphate + 2 H+, proton + Guanosine  (chloroplast)
   Genes: lcl_NC_029256.1_prot_XP_015619172.1_1397 or lcl_NC_029256.1_prot_XP_015619176.1_1396
   Note: Evidence and GPR from Uniprot or BRENDA
Subsystem: MetaCyc:guanosine nucleotides degradation II

1. benzoate:CoA ligase (AMP-forming), EC 6.2.1.25
   Adenosine 5-triphosphate + CoA + 3 H+, proton + Benzoate => Diphosphate, Pyrophosphate + Adenosine 5-monophosphate + Benzoyl-CoA  (chloroplast)
   Genes: lcl_NC_029258.1_prot_XP_015629039.1_351
   Note: Evidence and GPR from Uniprot or BRENDA
2. phenol,NADPH:oxogen oxidoreductase (2-hydroxylating), EC 1.14.13.7
   NADPH + O2, oxygen + H+, proton + Phenol => H2O, water + NADP+ + Catechol  (chloroplast)
   Note: Evidence and GPR from Uniprot or BRENDA
Subsystem: Aminobenzoate degradation

1. UDPglucose:zeatin O-beta-D-glucosyltransferase, EC 2.4.1.203
   UDP-Glucose + Zeatin => Uridine diphosphate + H+, proton + O-beta-D-Glucosylzeatin  (chloroplast)
   Genes: lcl_NC_029258.1_prot_XP_015630202.1_1717 or lcl_NC_029258.1_prot_XP_015630203.1_1718 or lcl_NC_029258.1_prot_XP_015630517.1_1239 or lcl_NC_029264.1_prot_XP_015611851.1_1031
   Note: Evidence and GPR from Uniprot or BRENDA
2. UDP-glucose:cis-zeatin O-beta-D-glucosyltransferase, EC 2.4.1.215
   UDP-Glucose + cis-Zeatin => Uridine diphosphate + H+, proton + O-beta-D-Glucopyranosyl-cis-zeatin  (chloroplast)
   Genes: lcl_NC_029258.1_prot_XP_015630202.1_1717 or lcl_NC_029258.1_prot_XP_015630203.1_1718 or lcl_NC_029258.1_prot_XP_015630517.1_1239 or lcl_NC_029264.1_prot_XP_015611851.1_1031
   Note: Evidence and GPR from Uniprot or BRENDA
Subsystem: Zeatin biosynthesis

1. (R)-pantoate:NADP+ 2-oxidoreductase, EC 1.1.1.169
   NADPH + H+, proton + 2-Dehydropantoate => NADP+ + (R)-Pantoate  (chloroplast)
   Genes: lcl_NC_029262.1_prot_XP_015644859.1_939 or lcl_NC_029263.1_prot_XP_015651017.1_1031 or lcl_NC_029267.1_prot_XP_015619956.1_658 or lcl_NC_029267.1_prot_XP_015619957.1_659 or lcl_NC_029267.1_prot_XP_015619958.1_660 or lcl_NC_029267.1_prot_XP_015619959.1_661
   Note: Evidence and GPR from Uniprot or BRENDA
2. (R)-pantoate:beta-alanine ligase (AMP-forming), EC 6.3.2.1
   Adenosine 5-triphosphate + beta-Alanine + (R)-Pantoate => Diphosphate, Pyrophosphate + Adenosine 5-monophosphate + H+, proton + Pantothenate  (chloroplast)
   Genes: Potri.002G240800
   Note: Evidence and GPR from Uniprot or BRENDA
Subsystem: MetaCyc:phosphopantothenate biosynthesis I

1. L-dopachrome delta7-delta2-isomerase, EC 5.3.3.12
   L-Dopachrome => 5,6-Dihydroxyindole-2-carboxylate  (chloroplast)
   Genes: lcl_NC_029261.1_prot_XP_015643567.1_3095 or lcl_NC_029266.1_prot_XP_015616909.1_73 or lcl_NC_029266.1_prot_XP_015616911.1_72 or lcl_NC_029267.1_prot_XP_015619646.1_62 or lcl_NC_029267.1_prot_XP_015619647.1_61 or lcl_NC_029267.1_prot_XP_015619648.1_60
   Note: Evidence and GPR from Uniprot or BRENDA
Subsystem: MetaCyc:eumelanin biosynthesis

1. S-adenosyl-L-methionine:(S)-scoclaurine 9-O-methyltransferase, EC 2.1.1.117
   S-Adenosylmethionine + (S)-Scoulerine => Adenosylhomocysteine + H+, proton + Isocorypalmine  (chloroplast)
   Genes: lcl_NC_001320.1_prot_NP_039444.1_87
   Note: Evidence and GPR from Uniprot or BRENDA
Subsystem: Isoquinoline alkaloid biosynthesis

1. 4-hydroxyphenylethanol:NAD+ oxidoreductase, EC 1.1.1.90
   NADH + H+, proton + 4-Hydroxyphenylacetaldehyde => NAD+ + 4-Hydroxyphenylethanol  (chloroplast)
   Genes: lcl_NC_029257.1_prot_XP_015625535.1_2495 or lcl_NC_029257.1_prot_XP_015627285.1_2131 or lcl_NC_029259.1_prot_XP_015635921.1_1043
   Note: Evidence and GPR from Uniprot or BRENDA
Subsystem: MetaCyc:salidroside biosynthesis

1. 3,6-dichloro-cis-1,2-dihydroxycyclohexa-3,5-diene:NAD+ oxidoreductase, EC 1.3.1.119
   NAD+ + 3,6-Dichloro-cis-1,2-dihydroxycyclohexa-3,5-diene => NADH + H+, proton + 3,6-Dichlorocatechol  (chloroplast)
   Genes: lcl_NC_029258.1_prot_XP_015631546.1_4135
   Note: Evidence and GPR from Uniprot or BRENDA
2. 2,4-dichlorophenol,NADPH:oxygen oxidoreductase(6-hydroxylating), EC 1.14.13.20
   NADPH + O2, oxygen + H+, proton + 2,4-Dichlorophenol => H2O, water + NADP+ + 3,5-Dichlorocatechol  (chloroplast)
   Genes: Potri.008G178400
   Note: Evidence and GPR from Uniprot or BRENDA
Subsystem: Degradation of aromatic compounds